A KEGG organism pathway
Organism: Sphingomonas sp. M1-B02 (Prokaryotes > Bacteria > Alphaproteobacteria > Sphingomonas)
The steps and any description are KEGG's general ones. This genome's genes are matched to them by orthology.
Only part of this genome's gene assignments is listed here.

Reactions:
  Glycerone phosphate => D-Glyceraldehyde 3-phosphate. D-Glyceraldehyde 3-phosphate <=> Glycerone phosphate (R01015, EC 5.3.1.1). Catalysed by triosephosphate isomerase (TIM): tpiA (OKW87_04520).

This pathway is Inositol phosphate metabolism - Sphingomonas sp. M1-B02.
KEGG pathway spmb00562
Class: Metabolism > Carbohydrate metabolism
